AGORA2 Escherichia coli NC101: Fructose and mannose metabolism
Organism: Escherichia coli NC101
29 reactions and 61 genes.

1. alpha-D-mannosyl-3-phosphoglycerate phosphohydrolase (AMPGPH)
   2-(alpha-D-Mannosyl)-3-phosphoglycerate + H2O ⇌ H+ + 2(alpha-D-Mannosyl)-D-glycerate + phosphate  (cytosol)
   Genes: WP_001313671.1

2. D-Fructose 2-phosphate phosphatase (DF2PP)
   beta-D-Fructose 2-phosphate + H2O ⇌ D-Fructose + H+ + phosphate  (cytosol)
   Genes: WP_001350296.1

3. Hexokinase (D-Fructose:ATP) (HEX7), EC 2.7.1.1, 2.7.1.4
   ATP + D-Fructose → ADP + D-Fructose 6-phosphate + H+  (cytosol)

4. ADP:D-fructose-6-phosphate 1-phosphotransferase (ADP1P)
   ADP + D-Fructose 6-phosphate ⇌ AMP + D-Fructose 1,6-bisphosphate + H+  (cytosol)
   Genes: WP_000350265.1 or WP_000196718.1 or ECNC101_RS04415 or WP_001361088.1 or ECNC101_RS23035

5. mannitol-1-phosphate 5-dehydrogenase (M1PD), EC 1.1.1.17
   D-Mannitol 1-phosphate + NAD+ ⇌ D-Fructose 6-phosphate + H+ + NADH  (cytosol)
   Genes: (WP_071526771.1 or ECNC101_RS03635 or WP_071525855.1 or WP_001350425.1) or (WP_071526771.1 or WP_001350425.1 or WP_071525855.1 or ECNC101_RS03635)

6. Mannose-6-Phosphate Isomerase (MAN6PI), EC 5.3.1.8
   D-Mannose 6-phosphate ⇌ D-Fructose 6-phosphate  (cytosol)
   Genes: ECNC101_RS16320 or WP_001170643.1 or ECNC101_RS09550

7. sorbitol-6-phosphate dehydrogenase (SBTPD), EC 1.1.1.140
   NAD+ + D-Sorbitol 6-phosphate ⇌ D-Fructose 6-phosphate + H+ + NADH  (cytosol)
   Genes: (ECNC101_RS21305 or WP_001195407.1 or ECNC101_RS04520) or (ECNC101_RS21305 or WP_001195407.1 or ECNC101_RS04520)

8. Ketohexokinase (KHK), EC 2.7.1.3
   ATP + D-Fructose → ADP + D-Fructose 1-phosphate + H+  (cytosol)
   Genes: ECNC101_RS23280

9. D-Fructose 1-Phosphate D-Glyceraldehyde-3-Phosphate-Lyase (FBA2), EC 4.1.2.13
   D-Fructose 1-phosphate ⇌ Dihydroxyacetone phosphate + D-Glyceraldehyde  (cytosol)
   Genes: ECNC101_RS22485 or WP_000440772.1

10. L-fuculose 1-phosphate aldolase (FCLPA), EC 4.1.2.17
   L-Fuculose 1-phosphate ⇌ Dihydroxyacetone phosphate + (S)-lactaldehyde  (cytosol)
   Genes: ECNC101_RS21785 or ECNC101_RS01290

11. Rhamnulose-1-phosphate aldolase (RMPA), EC 4.1.2.19
   L-Rhamnulose 1-phosphate ⇌ Dihydroxyacetone phosphate + (S)-lactaldehyde  (cytosol)
   Genes: ECNC101_RS14405 or WP_001179744.1

12. Triokinase (TRIOK), EC 2.7.1.28
   ATP + D-Glyceraldehyde → ADP + Glyceraldehyde 3-phosphate + H+  (cytosol)
   Genes: ECNC101_RS06360 or WP_000706582.1 or ECNC101_RS18255 or WP_001350199.1

13. xylose isomerase (XYLI2), EC 5.3.1.5
   D-glucose ⇌ D-Fructose  (cytosol)
   Genes: (ECNC101_RS03495 or WP_001149592.1) or (ECNC101_RS04545 or WP_000789981.1)

14. ATP:erythritol 4-phosphotransferase (ETLPT)
   ATP + Erythritol ⇌ ADP + D-Erythritol 4-phosphate  (cytosol)
   Genes: ECNC101_RS14530 or WP_000136804.1

15. Fructose-2, 6-Bisphosphate 2-Phosphatase (FBP26), EC 3.1.3.46
   beta-D-fructofuranose 2,6-bisphosphate(4-) + H2O → D-Fructose 6-phosphate + phosphate  (cytosol)
   Genes: ECNC101_RS14615 or ECNC101_RS18110 or ECNC101_RS14610 or ECNC101_RS14620

16. L-fucose isomerase (FCI), EC 5.3.1.25
   L-fucose ⇌ L-fuculose  (cytosol)
   Genes: WP_000724161.1 or ECNC101_RS21795

17. L-fuculokinase (FCLK), EC 2.7.1.51
   ATP + L-fuculose → ADP + L-Fuculose 1-phosphate + H+  (cytosol)
   Genes: (ECNC101_RS21800 or WP_001350149.1) or WP_001171700.1

18. Fucokinase (FK), EC 2.7.1.52
   ATP + L-fucose → ADP + L-Fucose 1-phosphate + H+  (cytosol)
   Genes: ECNC101_RS10095 or WP_000091263.1

19. Hexokinase (D-Mannose:ATP) (HEX4), EC 2.7.1.1, 2.7.1.7
   ATP + D-Mannose → ADP + H+ + D-Mannose 6-phosphate  (cytosol)

20. Phosphomannomutase (PMANM), EC 5.4.2.8
   D-Mannose 1-phosphate ⇌ D-Mannose 6-phosphate  (cytosol)
   Genes: ECNC101_RS09545

21. Mannose-1-Phosphate Guanylyltransferase (GDP) (MAN1PT2), EC 2.7.7.22
   GDP + H+ + D-Mannose 1-phosphate → GDP-alpha-D-mannose(2-) + phosphate  (cytosol)
   Genes: ECNC101_RS09550 or ECNC101_RS09550

22. GDP-D-Mannose Dehydratase (GMAND), EC 4.2.1.47
   GDP-alpha-D-mannose(2-) → GDP-4-dehydro-6-deoxy-alpha-D-mannose(2-) + H2O  (cytosol)
   Genes: ECNC101_RS09570 or WP_000048190.1

23. GDP-L-Fucose Synthase (GFUCS), EC 1.1.1.271
   GDP-4-dehydro-6-deoxy-alpha-D-mannose(2-) + H+ + NADPH → GDP-L-fucose(2-) + NADP+  (cytosol)
   Genes: ECNC101_RS09565

24. Alpha-galactosidase (EC 3.2.1.22) (MANA4)
   H2O + mannotriose (beta-1,4) ⇌ D-Galactose + Melibiose  (cytosol)
   Genes: ECNC101_RS05100

25. mannitol 1 phosphatase (MNLP)
   H2O + D-Mannitol 1-phosphate → D-Mannitol + phosphate  (cytosol)
   Genes: ECNC101_RS20555

26. L-rhamnose isomerase (RMI), EC 5.3.1.14
   L-Rhamnose ⇌ L-Rhamnulose  (cytosol)
   Genes: (ECNC101_RS14410 or WP_001350266.1) or (WP_001350266.1 or ECNC101_RS14410)

27. rhamnulokinase (RMK), EC 2.7.1.5
   ATP + L-Rhamnulose → ADP + H+ + L-Rhamnulose 1-phosphate  (cytosol)
   Genes: ECNC101_RS14415 or WP_000144110.1

28. salicylaldehyde:NAD+ oxidoreductase (SCALDOR)
   H2O + NAD+ + Salicylaldehyde ⇌ 2 H+ + NADH + Salicylic acid, o-Hydroxybenzoic acid  (cytosol)
   Genes: WP_000799949.1 or ECNC101_RS02805 or WP_001289178.1

29. L-sorbose 1-phosphate reductase (SRBL1PR), EC 1.1.1.-
   NADPH + L-Sorbose 1-phosphate ⇌ NADP+ + D-Sorbitol 6-phosphate  (cytosol)
   Genes: WP_000853185.1 or ECNC101_RS04495 or WP_000858555.1

Genes: WP_000350265.1, WP_000196718.1, ECNC101_RS04415, WP_001361088.1, ECNC101_RS23035, WP_001313671.1, WP_001350296.1, ECNC101_RS14530, WP_000136804.1, ECNC101_RS22485, WP_000440772.1, ECNC101_RS14615, ECNC101_RS18110, ECNC101_RS14610, ECNC101_RS14620, WP_000724161.1, ECNC101_RS21795, ECNC101_RS21800, WP_001350149.1, WP_001171700.1, ECNC101_RS21785, ECNC101_RS01290, ECNC101_RS10095, WP_000091263.1, ECNC101_RS09565, ECNC101_RS09570, WP_000048190.1, ECNC101_RS23280, WP_071526771.1, ECNC101_RS03635, WP_071525855.1, WP_001350425.1, ECNC101_RS09550, ECNC101_RS16320, WP_001170643.1, ECNC101_RS05100, ECNC101_RS20555, ECNC101_RS09545, ECNC101_RS14410, WP_001350266.1, ECNC101_RS14415, WP_000144110.1, ECNC101_RS14405, WP_001179744.1, ECNC101_RS21305, WP_001195407.1, ECNC101_RS04520, WP_000799949.1, ECNC101_RS02805, WP_001289178.1, WP_000853185.1, ECNC101_RS04495, WP_000858555.1, ECNC101_RS06360, WP_000706582.1, ECNC101_RS18255, WP_001350199.1, ECNC101_RS03495, WP_001149592.1, ECNC101_RS04545, WP_000789981.1